# Monobactam biosynthesis - Streptomyces sp. JL2001
KEGG pathway stjl00261
Organism: Streptomyces sp. JL2001 (Prokaryotes > Bacteria > Actinomycetota > Streptomyces)
Projected from a reference pathway through KEGG orthologs, so not all of it need apply to this organism.
Only part of this genome's gene assignments is listed here.
Class: Metabolism > Biosynthesis of other secondary metabolites

## Reactions
- Sulfate => Adenylyl sulfate. ATP + Sulfate <=> Diphosphate + Adenylyl sulfate (R00529, EC 2.7.7.4). Catalysed by sulfate adenylyltransferase subunit 2: cysD (ACE1OA_07865), cysD (ACE1OA_11305), cysD (ACE1OA_30920).
- (2S,4S)-4-Hydroxy-2,3,4,5-tetrahydrodipicolinate => 2,3,4,5-Tetrahydrodipicolinate. 2,3,4,5-Tetrahydrodipicolinate + NAD+ + H2O <=> (2S,4S)-4-Hydroxy-2,3,4,5-tetrahydrodipicolinate + NADH + H+ (R04198, EC 1.17.1.8). Catalysed by 4-hydroxy-tetrahydrodipicolinate reductase: dapB (ACE1OA_09265).
- (2S,4S)-4-Hydroxy-2,3,4,5-tetrahydrodipicolinate => 2,3,4,5-Tetrahydrodipicolinate. 2,3,4,5-Tetrahydrodipicolinate + NADP+ + H2O <=> (2S,4S)-4-Hydroxy-2,3,4,5-tetrahydrodipicolinate + NADPH + H+ (R04199, EC 1.17.1.8). Catalysed by 4-hydroxy-tetrahydrodipicolinate reductase: dapB.
